# Sulfur cycle - Bradyrhizobium sp. BWA-3-5
KEGG pathway brab01320
Organism: Bradyrhizobium sp. BWA-3-5 (Prokaryotes > Bacteria > Alphaproteobacteria > Bradyrhizobium)
The steps and any description are KEGG's general ones. This genome's genes are matched to them by orthology.
Only part of this genome's gene assignments is listed here.
Class: Pathway map

## Assimilatory sulfate reduction, sulfate => H2S (module M00176, complete in this genome)
Step 1: Sulfate => Adenylyl sulfate. ATP + Sulfate <=> Diphosphate + Adenylyl sulfate (R00529, EC 2.7.7.4). Catalysed by bifunctional enzyme CysN/CysC: cysN (RX331_26430), cysN (RX331_27170), cysC (RX331_34965), cysN (RX331_38350); sulfate adenylyltransferase subunit 2: cysD (RX331_34960).
Step 2: Adenylyl sulfate => 3'-Phosphoadenylyl sulfate. ATP + Adenylyl sulfate <=> ADP + 3'-Phosphoadenylyl sulfate (R00509, EC 2.7.1.25). Catalysed by bifunctional enzyme CysN/CysC: cysN, cysC.
Step 3: 3'-Phosphoadenylyl sulfate => Sulfite. Reaction R02021.
Step 4: Sulfite => Hydrogen sulfide. Reaction R00858 or R00859.

## Further reactions
- Thiosulfate => Sulfate. Thiosulfate + 5 H2O + 8 Ferricytochrome c <=> 2 Sulfate + 8 Ferrocytochrome c + 10 H+ (R10151). Catalysed by L-cysteine S-thiosulfotransferase: soxX (RX331_02855), soxX (RX331_29475); sulfane dehydrogenase subunit SoxC: soxC (RX331_02865), soxC (RX331_22885); sulfur-oxidizing protein SoxY: soxY (RX331_02850); sulfur-oxidizing protein SoxZ: soxZ (RX331_02845), soxZ (RX331_29485).

## Modules complete in this genome
- Assimilatory sulfate reduction, sulfate => H2S (M00176)
- Sulfur oxidation, SOX system, thiosulfate => sulfate (M00595)
